AGORA 1.03 Bacteroides sp. 2_1_33B: Purine catabolism
Organism: Bacteroides sp. 2_1_33B
13 reactions and 9 genes.

1. 5aizc decarboxylase
   5-amino-1-(5-phospho-D-ribosyl)imidazole-4-carboxylate + H+ => 5-amino-1-(5-phospho-D-ribosyl)imidazole + CO2  (cytosol)
   Genes: 469589.3.peg.2220

2. adenosine hydrolase, EC 3.2.2.1, 3.2.2.7, 3.2.2.8
   Adenosine + H2O => Adenine + D-ribose  (cytosol)
   Genes: 469589.3.peg.3632

3. Purine-Nucleoside Phosphorylase (Deoxyadenosine), EC 2.4.2.1
   2-deoxyadenosine + phosphate <=> 2-Deoxy-D-ribose 1-phosphate + Adenine  (cytosol)
   Genes: 469589.3.peg.2694 or 469589.3.peg.454

4. Purine-Nucleoside Phosphorylase (Deoxyguanosine), EC 2.4.2.1, 2.4.2.4
   Deoxyguanosine + phosphate <=> 2-Deoxy-D-ribose 1-phosphate + Guanine  (cytosol)
   Genes: 469589.3.peg.2694 or 469589.3.peg.454

5. Purine-Nucleoside Phosphorylase (Deoxyinosine), EC 2.4.2.1, 2.4.2.4
   Deoxyinosine + phosphate <=> 2-Deoxy-D-ribose 1-phosphate + Hypoxanthine  (cytosol)
   Genes: 469589.3.peg.2694 or 469589.3.peg.454

6. Purine-Nucleoside Phosphorylase (Inosine), EC 2.4.2.1, 2.4.2.15
   Inosine + phosphate <=> Hypoxanthine + alpha-D-Ribose 1-phosphate  (cytosol)
   Genes: 469589.3.peg.2694 or 469589.3.peg.454

7. Purine-Nucleoside Phosphorylase (Guanosine), EC 2.4.2.1, 2.4.2.15
   Guanosine + phosphate <=> Guanine + alpha-D-Ribose 1-phosphate  (cytosol)
   Genes: 469589.3.peg.2694 or 469589.3.peg.454

8. Guanine Deaminase, EC 3.5.4.3
   Guanine + H2O + H+ => Ammonium + Xanthine  (cytosol)
   Genes: 469589.3.peg.415

9. xanthine phosphoribosyltransferase, EC 2.4.2.22, 2.4.2.8
   5-Phospho-alpha-D-ribose 1-diphosphate + Xanthine => Diphosphate + Xanthosine 5-phosphate  (cytosol)
   Genes: 469589.3.peg.1199 or 469589.3.peg.2445

10. R06605 (unclear reaction, KEGG)
   5-Hydroxy-2-oxo-4-ureido-2,5-dihydro-1H-imidazole-5-carboxylate + H+ => (R)-Allantoin + CO2  (cytosol)

11. 2-oxo-4-hydroxy-4-carboxy-5-ureidoimidazoline decarboxylase
   5-Hydroxy-2-oxo-4-ureido-2,5-dihydro-1H-imidazole-5-carboxylate + H+ => Allantoin + CO2  (cytosol)

12. RE3352C
   5-Hydroxyisourate + H2O <=> Allantoin + CO2  (cytosol)

13. 5-Nucleotidase (IMP), EC 3.1.3.5, 3.1.3.99
   H2O + IMP => Inosine + phosphate  (cytosol)
   Genes: 469589.3.peg.1262 or 469589.3.peg.2282